UDP-N-acetylmuramoyl-pentapeptide biosynthesis I (meso-diaminopimelate containing) in an organism or community that the file does not name
Subsystem of ecoli_k12_genome (kshitijtandon/fisabio-gapseq-workshop), a genome-scale metabolic model of an organism or community that the file does not name. It holds 10 reactions and 10 genes.

reaction | equation | compartment | EC | gene rule | PMID
rxn00193_c0: glutamate racemase | L-Glutamate <-> D-Glutamate | cytosol | 5.1.1.3 | NP_417317.1 or NP_418402.2 | -
rxn02008_c0: UDP-N-acetylmuramoyl-L-alanine:D-glutamate ligase(ADP-forming) | ATP + D-Glutamate + UDP-N-acetylmuramoyl-L-alanine -> Phosphate + H+ + ADP + UDP-N-acetylmuramoyl-L-alanyl-D-glutamate | cytosol | 6.3.2.9 | NP_414630.1 | -
rxn02011_c0: UDP-N-acetylmuramoyl-L-alanyl-D-glutamate:(L)-meso-2,6-diaminoheptanedioate gamma-ligase (ADP-forming) | ATP + meso-2,6-Diaminopimelate + UDP-N-acetylmuramoyl-L-alanyl-D-glutamate -> Phosphate + H+ + ADP + UDP-N-acetylmuramoyl-L-alanyl-D-gamma-glutamyl-meso-2-6-diaminopimelate | cytosol | 6.3.2.13 | NP_414627.1 | -
rxn03164_c0: UDP-N-acetylmuramoyl-L-alanyl-D-glutamyl-meso-2,6-diaminoheptanedioate:D-alanyl-D-alanine ligase(ADP-forming) | ATP + Ala-Ala + UDP-N-acetylmuramoyl-L-alanyl-D-gamma-glutamyl-meso-2-6-diaminopimelate -> Phosphate + H+ + ADP + UDP-N-acetylmuramoyl-L-alanyl-D-glutamyl-6-carboxy-L-lysyl-D-alanyl- D-alanine | cytosol | 6.3.2.10 | NP_414628.1 | -
rxn00461_c0: Phosphoenolpyruvate:UDP-N-acetyl-D-glucosamine 1-carboxyvinyl-transferase | Phosphoenolpyruvate + UDP-N-acetylglucosamine -> Phosphate + UDP-N-acetylglucosamine enolpyruvate | cytosol | 2.5.1.7 | NP_417656.1 | -
rxn02284_c0: UDP-N-acetylmuramate:NADP+ oxidoreductase | H+ + NADH + UDP-N-acetylglucosamine enolpyruvate -> NAD + UDP-MurNAc | cytosol | 1.3.1.98, 1.1.1.158 | NP_418403.1 | -
rxn02286_c0: UDP-N-acetylmuramate:L-alanine ligase (ADP-forming) | ATP + L-Alanine + UDP-MurNAc -> Phosphate + H+ + ADP + UDP-N-acetylmuramoyl-L-alanine | cytosol | 6.3.2.8 | NP_414633.1 | -
rxn02285_c0: UDP-N-acetylmuramate:NADP+ oxidoreductase | H+ + NADPH + UDP-N-acetylglucosamine enolpyruvate -> NADP + UDP-MurNAc | cytosol | 1.3.1.98, 1.1.1.158 | NP_418403.1 | -
rxn00851_c0: D-AlanineD-Alanine ligase (ADP-forming) | ATP + 2 D-Alanine -> Phosphate + H+ + ADP + Ala-Ala | cytosol | 6.3.2.4 | NP_414634.1 or NP_414915.1 | -
rxn03140_c0: UDP-N-acetylmuramoyl-L-alanyl-D-glutamyl-L-lysine:alanyl-D-alanine ligase (ADP-forming) | ATP + Ala-Ala + UDP-N-acetylmuramoyl-L-alanyl-D-glutamyl-L-lysine -> Phosphate + H+ + ADP + UDP-N-acetylmuramoyl-L-alanyl-D-glutamyl-L-lysyl-D-alanyl-D-alanine | cytosol | 6.3.2.10 | NP_414628.1 | -